reduced_model_S13 (LewisLabUCSD/iCHO3K): FATTY ACID METABOLISM (part 4 of 7)
Organism: an organism or community that the file does not name
1270 reactions and 128 genes.

565. Long-Chain-Fatty-Acid Coenzyme A Ligase (HMR_0271)
   atp c10h12n5o13p3 + CoA + 7z-octadecenoic acid ⇌ amp c10h12n5o7p + diphosphate + 13z-octadecenoyl coenzyme a  (cytosol)
   Genes: Acsl4 or Acsbg1 or Acsl3 or Acsbg2 or Slc27a2 or Acsl1 or Acsl6 or Acsl5

566. Long-Chain-Fatty-Acid Coenzyme A Ligase (HMR_0255)
   atp c10h12n5o13p3 + CoA + 13z-octadecenoic acid ⇌ amp c10h12n5o7p + diphosphate + 13z-octadecenoyl coenzyme a  (cytosol)
   Genes: Acsl4 or Acsbg1 or Acsl3 or Acsbg2 or Slc27a2 or Acsl1 or Acsl6 or Acsl5

567. Palmitoyl Coenzyme A Hydrolase (HMR_0256)
   h2o + 13z-octadecenoyl coenzyme a → H+ + CoA + 13z-octadecenoic acid  (cytosol)
   Genes: LOC100753222 or LOC100753824 or Acot7 or Baat or LOC100756541 or Them5 or Them4 or LOC100772859 or LOC100773433 or LOC118238884

568. Very-Long-Chain 3-Oxoacyl Coenzyme A Synthase (HMR_2347)
   H+ + malonyl coa c24h33n7o19p3s + (7Z)-octadecenoyl-CoA → co2 + CoA + (9Z)-3-oxoicosenoyl-CoA(4-)  (cytosol)
   Genes: Elovl5 or Elovl1 or Elovl4 or Elovl3 or Elovl7 or LOC100763438 or Elovl2

569. Very-Long-Chain 3-Oxoacyl Coenzyme A Reductase (HMR_2348)
   H+ + NADPH + (9Z)-3-oxoicosenoyl-CoA(4-) → NADP+ + 3(s)-hydroxy-9-cis-eicosenoyl coenzyme a  (cytosol)
   Genes: Hsd17b12

570. Very-Long-Chain (3R)-3-Hydroxyacyl Coenzyme A Dehydratase (HMR_2349)
   3(s)-hydroxy-9-cis-eicosenoyl coenzyme a → h2o + trans,cis-2,9-eicosadienoyl coenzyme a  (cytosol)
   Genes: Hacd3 or Higd2a or Hacd1 or Hacd4 or Hacd2

571. Very-Long-Chain Enoyl Coenzyme A Reductase (HMR_2350)
   H+ + NADPH + trans,cis-2,9-eicosadienoyl coenzyme a → NADP+ + 9z-eicosenoyl coenzyme a  (cytosol)
   Genes: Tecr or Tecrl

572. Long-Chain-Fatty-Acid Coenzyme A Ligase (HMR_0297)
   atp c10h12n5o13p3 + CoA + 9z-eicosenoic acid ⇌ amp c10h12n5o7p + diphosphate + 9z-eicosenoyl coenzyme a  (cytosol)
   Genes: Acsl4 or Acsbg1 or Acsl3 or Acsbg2 or Slc27a2 or Acsl1 or Acsl6 or Acsl5

573. Palmitoyl Coenzyme A Hydrolase (HMR_0298)
   h2o + 9z-eicosenoyl coenzyme a → H+ + CoA + 9z-eicosenoic acid  (cytosol)
   Genes: LOC100753222 or LOC100753824 or Acot7 or Baat or LOC100756541 or Them5 or Them4 or LOC100772859 or LOC100773433 or LOC118238884

574. Very-Long-Chain 3-Oxoacyl Coenzyme A Synthase (HMR_2353)
   H+ + malonyl coa c24h33n7o19p3s + 9z-eicosenoyl coenzyme a → co2 + CoA + 3-oxo-11cis-docosenoyl coenzyme a  (cytosol)
   Genes: Elovl5 or Elovl1 or Elovl4 or Elovl3 or Elovl7 or LOC100763438 or Elovl2

575. Very-Long-Chain 3-Oxoacyl Coenzyme A Reductase (HMR_2354)
   H+ + NADPH + 3-oxo-11cis-docosenoyl coenzyme a → NADP+ + 3(s)-hydroxy-11cis-docosenoyl coenzyme a  (cytosol)
   Genes: Hsd17b12

576. Very-Long-Chain (3R)-3-Hydroxyacyl Coenzyme A Dehydratase (HMR_2355)
   3(s)-hydroxy-11cis-docosenoyl coenzyme a → h2o + trans,cis-2,11-docosadienoyl coenzyme a  (cytosol)
   Genes: Hacd3 or Higd2a or Hacd1 or Hacd4 or Hacd2

577. Very-Long-Chain Enoyl Coenzyme A Reductase (HMR_2356)
   H+ + NADPH + trans,cis-2,11-docosadienoyl coenzyme a → NADP+ + 11z-docosenoyl coenzyme a  (cytosol)
   Genes: Tecr or Tecrl

578. Long-Chain-Fatty-Acid Coenzyme A Ligase (HMR_0323)
   atp c10h12n5o13p3 + CoA + 11z-docosenoic acid ⇌ amp c10h12n5o7p + diphosphate + 11z-docosenoyl coenzyme a  (cytosol)
   Genes: Acsl4 or Acsbg1 or Acsl3 or Acsbg2 or Slc27a2 or Acsl1 or Acsl6 or Acsl5

579. Palmitoyl Coenzyme A Hydrolase (HMR_0324)
   h2o + 11z-docosenoyl coenzyme a → H+ + CoA + 11z-docosenoic acid  (cytosol)
   Genes: LOC100753222 or LOC100753824 or Acot7 or Baat or LOC100756541 or Them5 or Them4 or LOC100772859 or LOC100773433 or LOC118238884

580. acyl-CoA thioesterase (C18:0) (RE0344C)
   h2o + stearoyl-coa (n-c18:0coa) → H+ + CoA + octadecanoate (n-c18:0)  (cytosol)
   Genes: Acot7 or Acot11 or Acot13 or LOC100773433

581. C180 fatty acid activation (FACOAL180i)
   atp c10h12n5o13p3 + CoA + octadecanoate (n-c18:0) → amp c10h12n5o7p + diphosphate + stearoyl-coa (n-c18:0coa)  (cytosol)
   Genes: Acsl1 or Acsl3 or Acsbg1 or Acsl4 or Acsl6 or LOC100772169 or Acsbg2 or Acsl5 or LOC100773414 or Slc27a3

582. RE0565 (RE0565C), EC 2.3.1.199
   H+ + stearoyl-coa (n-c18:0coa) + malonyl coa c24h33n7o19p3s → co2 + CoA + 3-oxoicosanoyl-coa(4-)  (cytosol)
   Genes: Elovl4 or LOC100763438 or Elovl5 or Elovl2

583. RE0566 (RE0566C)
   H+ + NADPH + 3-oxoicosanoyl-coa(4-) ⇌ NADP+ + 3-hydroxyeicosanoyl-coa (4-)  (cytosol)

584. RE0567 (RE0567C)
   3-hydroxyeicosanoyl-coa (4-) ⇌ h2o + trans-2-icosenoyl-CoA(4-)  (cytosol)

585. RE0568 (RE0568C)
   H+ + NADPH + trans-2-icosenoyl-CoA(4-) ⇌ NADP+ + arachidyl coenzyme a  (cytosol)
   Genes: Rpl14

586. RE0569 (RE0569C)
   H+ + arachidyl coenzyme a + malonyl coa c24h33n7o19p3s → co2 + CoA + 3-oxodocosanoyl-coa(4-)  (cytosol)
   Genes: Elovl4 or LOC100763438 or Elovl5 or Elovl2

587. RE0570 (RE0570C), EC 1.1.1.330
   H+ + NADPH + 3-oxodocosanoyl-coa(4-) ⇌ NADP+ + 3-hydroxydocosanoyl-coa (4-)  (cytosol)

588. RE0571 (RE0571C), EC 4.2.1.134
   3-hydroxydocosanoyl-coa (4-) ⇌ h2o + (2e)-docosenoyl coenzyme a  (cytosol)

589. Very-Long-Chain Enoyl Coenzyme A Reductase (HMR_2210)
   H+ + NADPH + (2e)-docosenoyl coenzyme a → NADP+ + docosanoyl coenzyme a  (cytosol)
   Genes: Tecr or Tecrl

590. Very-Long-Chain 3-Oxoacyl Coenzyme A Synthase (HMR_2211)
   H+ + malonyl coa c24h33n7o19p3s + docosanoyl coenzyme a → co2 + CoA + 3-oxotetracosanoyl-coa  (cytosol)
   Genes: Elovl5 or Elovl1 or Elovl4 or Elovl3 or Elovl7 or LOC100763438 or Elovl2

591. RE0574 (RE0574C), EC 1.1.1.330
   H+ + NADPH + 3-oxotetracosanoyl-coa ⇌ NADP+ + 3-hydroxytetracosanoyl-coa  (cytosol)

592. RE0575 (RE0575C)
   3-hydroxytetracosanoyl-coa ⇌ h2o + (2e)-tetracosenoyl-coa  (cytosol)

593. RE0576 (RE0576C)
   H+ + NADPH + (2e)-tetracosenoyl-coa ⇌ NADP+ + Lignoceroyl coenzyme A  (cytosol)

594. Very-Long-Chain 3-Oxoacyl Coenzyme A Synthase (HMR_2215)
   H+ + Lignoceroyl coenzyme A + malonyl coa c24h33n7o19p3s → co2 + CoA + 3-oxohexacosyl coenzyme a  (cytosol)
   Genes: Elovl5 or Elovl1 or Elovl4 or Elovl3 or Elovl7 or LOC100763438 or Elovl2

595. Very-Long-Chain 3-Oxoacyl Coenzyme A Reductase (HMR_2217)
   H+ + NADPH + 3-oxohexacosyl coenzyme a → NADP+ + 3-hydroxyhexacosanoyl coenzyme a  (cytosol)
   Genes: Hsd17b12

596. Very-Long-Chain (3R)-3-Hydroxyacyl Coenzyme A Dehydratase (HMR_2218)
   3-hydroxyhexacosanoyl coenzyme a → h2o + (2e)-hexacosenoyl coenzyme a  (cytosol)
   Genes: Hacd3 or Higd2a or Hacd1 or Hacd4 or Hacd2

597. Very-Long-Chain Enoyl Coenzyme A Reductase (HMR_2219)
   H+ + NADPH + (2e)-hexacosenoyl coenzyme a → NADP+ + hexacosanoyl coa n c260coa c47h82n7o17p3s  (cytosol)
   Genes: Tecr or Tecrl

598. fatty-acid--CoA ligase (n-C26:0) (FACOAL260)
   atp c10h12n5o13p3 + CoA + Hexacosanoic acid ⇌ amp c10h12n5o7p + diphosphate + hexacosanoyl coa n c260coa c47h82n7o17p3s  (cytosol)
   Genes: Slc27a5

599. Palmitoyl Coenzyme A Hydrolase (HMR_0342)
   h2o + hexacosanoyl coa n c260coa c47h82n7o17p3s → H+ + CoA + Hexacosanoic acid  (cytosol)
   Genes: LOC100753222 or LOC100753824 or Acot7 or Baat or LOC100756541 or Them5 or Them4 or LOC100772859 or LOC100773433 or LOC118238884

600. acyl-CoA thioesterase (C24:0) (RE0579C)
   h2o + Lignoceroyl coenzyme A → H+ + CoA + lignoceric acid  (cytosol)
   Genes: Acot7 or Acot11 or Acot13 or LOC100773433 or Acot6

601. fatty-acid--CoA ligase (FACOAL240)
   atp c10h12n5o13p3 + CoA + lignoceric acid → amp c10h12n5o7p + diphosphate + Lignoceroyl coenzyme A  (cytosol)
   Genes: Acsf3 or Slc27a1 or Acsbg2 or LOC100773414 or Slc27a2 or Slc27a3 or Slc27a4 or Slc27a5 or Slc27a6

602. acyl-CoA thioesterase (C22:0) (RE0578C)
   h2o + docosanoyl coenzyme a → H+ + CoA + behenate, docosanoate  (cytosol)
   Genes: Acot7 or Acot11 or Acot13 or LOC100773433 or Acot6

603. acyl-CoA thioesterase (C20:0) (RE0577C)
   h2o + arachidyl coenzyme a → H+ + CoA + arachidic acid  (cytosol)
   Genes: Acot7 or Acot13 or LOC100773433

604. fatty-acid--CoA ligase (FACOAL200)
   atp c10h12n5o13p3 + CoA + arachidic acid → amp c10h12n5o7p + diphosphate + arachidyl coenzyme a  (cytosol)
   Genes: Acsl1 or Acsl3 or Acsl4 or Acsl5 or Acsl6 or Acsbg2 or LOC100773414

605. RE3110 (RE3110C)
   H+ + stearidonyl coenzyme a + malonyl coa c24h33n7o19p3s → co2 + CoA + 3-oxo-eicosa-8,11,14,17-all-cis-tetraenoyl-coa  (cytosol)
   Genes: Elovl4 or LOC100763438 or Elovl5 or Elovl2

606. RE3112 (RE3112C)
   H+ + NADPH + 3-oxo-eicosa-8,11,14,17-all-cis-tetraenoyl-coa ⇌ NADP+ + 3(s)-hydroxy-all-cis-8,11,14,17-eicosatetraenoyl-coa  (cytosol)

607. RE3113 (RE3113C)
   3(s)-hydroxy-all-cis-8,11,14,17-eicosatetraenoyl-coa ⇌ h2o + eicosa-2e,8z,11z,14z,17z-pentaenoyl-coa  (cytosol)

608. RE3106 (RE3106C)
   H+ + NADPH + eicosa-2e,8z,11z,14z,17z-pentaenoyl-coa ⇌ NADP+ + eicosatetranoyl coenzyme a  (cytosol)

609. Palmitoyl Coenzyme A Hydrolase (HMR_0358)
   h2o + eicosatetranoyl coenzyme a → H+ + CoA + eicosatetranoic acid  (cytosol)
   Genes: LOC100753222 or LOC100753824 or Acot7 or Baat or LOC100756541 or Them5 or Them4 or LOC100772859 or LOC100773433 or LOC118238884

610. fatty-acid--CoA ligase (FACOAL2042)
   atp c10h12n5o13p3 + CoA + eicosatetranoic acid → amp c10h12n5o7p + diphosphate + eicosatetranoyl coenzyme a  (cytosol)
   Genes: Acsl1 or Acsl3 or Acsl4 or Acsl5 or Acsl6 or Acsbg1 or Slc27a6

611. HMR 2484 (HMR_2484)
   H+ + o2 + NADPH + eicosatetranoyl coenzyme a → 2 h2o + NADP+ + timnodonyl coenzyme a  (cytosol)
   Genes: Fads2 or Fads1 or Fads3

612. Palmitoyl Coenzyme A Hydrolase (HMR_0362)
   h2o + timnodonyl coenzyme a → H+ + CoA + 5,8,11,14,17-eicosapentenoic acid  (cytosol)
   Genes: LOC100753222 or LOC100753824 or Acot7 or Baat or LOC100756541 or Them5 or Them4 or LOC100772859 or LOC100773433 or LOC118238884

613. fatty-acid--CoA ligase (FACOAL205)
   atp c10h12n5o13p3 + CoA + 5,8,11,14,17-eicosapentenoic acid → amp c10h12n5o7p + diphosphate + timnodonyl coenzyme a  (cytosol)
   Genes: Acsl1 or Acsl3 or Acsl4 or Acsl5 or Acsl6 or Acsbg1 or Slc27a6

614. RE3120 (RE3120C)
   H+ + timnodonyl coenzyme a + malonyl coa c24h33n7o19p3s → co2 + CoA + 3-oxo-docosa-7,10,13,16,19-all-cis-pentaenoyl-coa  (cytosol)
   Genes: Elovl4 or LOC100763438 or Elovl5 or Elovl2

615. RE3121 (RE3121C)
   H+ + NADPH + 3-oxo-docosa-7,10,13,16,19-all-cis-pentaenoyl-coa ⇌ NADP+ + 3(s)-hydroxy-docosa-7,10,13,16,19-all-cis-pentaenoyl-coa  (cytosol)

616. RE3122 (RE3122C)
   3(s)-hydroxy-docosa-7,10,13,16,19-all-cis-pentaenoyl-coa ⇌ h2o + 2-trans-7,10,13,16,19-all-cis-docosahexaenoyl-coa  (cytosol)

617. RE3119 (RE3119C)
   H+ + NADPH + 2-trans-7,10,13,16,19-all-cis-docosahexaenoyl-coa ⇌ NADP+ + clupanodonyl coa  (cytosol)

618. Palmitoyl Coenzyme A Hydrolase (HMR_0366)
   h2o + clupanodonyl coa → H+ + CoA + clupanodonic acid  (cytosol)
   Genes: LOC100753222 or LOC100753824 or Acot7 or Baat or LOC100756541 or Them5 or Them4 or LOC100772859 or LOC100773433 or LOC118238884

619. fatty-acid--CoA ligase (FACOAL2252)
   atp c10h12n5o13p3 + CoA + clupanodonic acid → amp c10h12n5o7p + diphosphate + clupanodonyl coa  (cytosol)
   Genes: Acsl1 or Acsl3 or Slc27a2 or Slc27a2 or Acsl4 or Acsl6 or LOC100772169 or Acsbg2 or Acsl5 or LOC100773414

620. Prostaglandin-Endoperoxide Synthase (HMR_2581)
   H+ + 2 o2 + NADPH + 5,8,11,14,17-eicosapentenoic acid → h2o + NADP+ + pgh3  (cytosol)
   Genes: Ptgs2 or Ptgs1 or Tbcb

621. RE3170 (RE3170C)
   H+ + eicosatetranoyl coenzyme a + malonyl coa c24h33n7o19p3s → co2 + CoA + 3-oxo-docosa-10,13,16,19-all-cis-tetraenoyl-coa  (cytosol)
   Genes: Elovl4 or LOC100763438 or Elovl5 or Elovl2

622. RE3171 (RE3171C)
   H+ + NADPH + 3-oxo-docosa-10,13,16,19-all-cis-tetraenoyl-coa ⇌ NADP+ + 3(s)-hydroxy-docosa-10,13,16,19-all-cis-tetraenoyl-coa  (cytosol)

623. RE3172 (RE3172C)
   3(s)-hydroxy-docosa-10,13,16,19-all-cis-tetraenoyl-coa ⇌ h2o + trans,cis,cis,cis,cis-2,10,13,16,19-docosapentaenoyl-coa  (cytosol)

624. RE3169 (RE3169C)
   H+ + NADPH + trans,cis,cis,cis,cis-2,10,13,16,19-docosapentaenoyl-coa ⇌ NADP+ + all-cis-10,13,16,19-docosatetraenoyl-coa  (cytosol)

625. Long-Chain-Fatty-Acid Coenzyme A Ligase (HMR_0389)
   atp c10h12n5o13p3 + CoA + 10z,13z,16z,19z-docosatetraenoic acid ⇌ amp c10h12n5o7p + diphosphate + all-cis-10,13,16,19-docosatetraenoyl-coa  (cytosol)
   Genes: Acsl4 or Acsbg1 or Acsl3 or Acsbg2 or Slc27a2 or Acsl1 or Acsl6 or Acsl5

626. Palmitoyl Coenzyme A Hydrolase (HMR_0390)
   h2o + all-cis-10,13,16,19-docosatetraenoyl-coa → H+ + CoA + 10z,13z,16z,19z-docosatetraenoic acid  (cytosol)
   Genes: LOC100753222 or LOC100753824 or Acot7 or Baat or LOC100756541 or Them5 or Them4 or LOC100772859 or LOC100773433 or LOC118238884

627. RE3174 (RE3174C)
   H+ + malonyl coa c24h33n7o19p3s + all-cis-10,13,16,19-docosatetraenoyl-coa → co2 + CoA + 3-oxo-tetracosa-12,15,18,21-all-cis-tetraenoyl-coa  (cytosol)
   Genes: Elovl4 or LOC100763438 or Elovl5 or Elovl2

628. Very-Long-Chain 3-Oxoacyl Coenzyme A Synthase (HMR_2530)
   H+ + (9Z,12Z,15Z-Octadecatrienoyl) coenzyme A + malonyl coa c24h33n7o19p3s → co2 + CoA + 3-oxoeicosa-cis,cis,cis-11,14,17-trienoyl coenzyme a  (cytosol)
   Genes: Elovl5 or Elovl1 or Elovl4 or Elovl3 or Elovl7 or LOC100763438 or Elovl2

629. Very-Long-Chain 3-Oxoacyl Coenzyme A Reductase (HMR_2533)
   H+ + NADPH + 3-oxoeicosa-cis,cis,cis-11,14,17-trienoyl coenzyme a → NADP+ + (3s)-hydroxy-eicosa-cis,cis,cis-11,14,17-trienoyl coenzyme a  (cytosol)
   Genes: Hsd17b12

630. Very-Long-Chain (3R)-3-Hydroxyacyl Coenzyme A Dehydratase (HMR_2535)
   (3s)-hydroxy-eicosa-cis,cis,cis-11,14,17-trienoyl coenzyme a → h2o + trans,cis,cis,cis-2,11,14,17-eicosatetraenoyl coenzyme a  (cytosol)
   Genes: Hacd3 or Higd2a or Hacd1 or Hacd4 or Hacd2

631. Very-Long-Chain Enoyl Coenzyme A Reductase (HMR_2537)
   H+ + NADPH + trans,cis,cis,cis-2,11,14,17-eicosatetraenoyl coenzyme a → NADP+ + 11z,14z,17z-eicosatrienoyl coenzyme a  (cytosol)
   Genes: Tecr or Tecrl

632. Long-Chain-Fatty-Acid Coenzyme A Ligase (HMR_0381)
   atp c10h12n5o13p3 + CoA + 11z,14z,17z-eicosatrienoic acid ⇌ amp c10h12n5o7p + diphosphate + 11z,14z,17z-eicosatrienoyl coenzyme a  (cytosol)
   Genes: Acsl4 or Acsbg1 or Acsl3 or Acsbg2 or Slc27a2 or Acsl1 or Acsl6 or Acsl5

633. Palmitoyl Coenzyme A Hydrolase (HMR_0382)
   h2o + 11z,14z,17z-eicosatrienoyl coenzyme a → H+ + CoA + 11z,14z,17z-eicosatrienoic acid  (cytosol)
   Genes: LOC100753222 or LOC100753824 or Acot7 or Baat or LOC100756541 or Them5 or Them4 or LOC100772859 or LOC100773433 or LOC118238884

634. Very-Long-Chain 3-Oxoacyl Coenzyme A Synthase (HMR_2540)
   H+ + malonyl coa c24h33n7o19p3s + 11z,14z,17z-eicosatrienoyl coenzyme a → co2 + CoA + 3-oxo-docosa-13,16,19-all-cis-trienoyl coenzyme a  (cytosol)
   Genes: Elovl5 or Elovl1 or Elovl4 or Elovl3 or Elovl7 or LOC100763438 or Elovl2

635. Very-Long-Chain 3-Oxoacyl Coenzyme A Reductase (HMR_2541)
   H+ + NADPH + 3-oxo-docosa-13,16,19-all-cis-trienoyl coenzyme a → NADP+ + 3(s)-hydroxy-docosa-13,16,19-all-cis-trienoyl coenzyme a  (cytosol)
   Genes: Hsd17b12

636. Very-Long-Chain (3R)-3-Hydroxyacyl Coenzyme A Dehydratase (HMR_2542)
   3(s)-hydroxy-docosa-13,16,19-all-cis-trienoyl coenzyme a → h2o + trans,cis,cis,cis-2,13,16,19-docosatetraenoyl coenzyme a  (cytosol)
   Genes: Hacd3 or Higd2a or Hacd1 or Hacd4 or Hacd2

637. Very-Long-Chain Enoyl Coenzyme A Reductase (HMR_2543)
   H+ + NADPH + trans,cis,cis,cis-2,13,16,19-docosatetraenoyl coenzyme a → NADP+ + 13z,16z,19z-docosatrienoyl coenzyme a  (cytosol)
   Genes: Tecr or Tecrl

638. Long-Chain-Fatty-Acid Coenzyme A Ligase (HMR_0385)
   atp c10h12n5o13p3 + CoA + 13z,16z,19z-docosatrienoic acid ⇌ amp c10h12n5o7p + diphosphate + 13z,16z,19z-docosatrienoyl coenzyme a  (cytosol)
   Genes: Acsl4 or Acsbg1 or Acsl3 or Acsbg2 or Slc27a2 or Acsl1 or Acsl6 or Acsl5

639. Palmitoyl Coenzyme A Hydrolase (HMR_0386)
   h2o + 13z,16z,19z-docosatrienoyl coenzyme a → H+ + CoA + 13z,16z,19z-docosatrienoic acid  (cytosol)
   Genes: LOC100753222 or LOC100753824 or Acot7 or Baat or LOC100756541 or Them5 or Them4 or LOC100772859 or LOC100773433 or LOC118238884

640. acyl-coenzyme A thioesterase (n-C18:1CoA) (ACOATE1811)
   h2o + cis-vaccenoyl CoA → H+ + CoA + vaccenic acid  (cytosol)
   Genes: Acot7 or Acot11 or Acot13 or Acot12 or Them4

641. fatty-acid--CoA ligase (n-C18:12) (FACOAL1812)
   atp c10h12n5o13p3 + CoA + vaccenic acid → amp c10h12n5o7p + diphosphate + cis-vaccenoyl CoA  (cytosol)
   Genes: Acsl1 or Acsl3 or Acsbg1 or Acsl4 or Acsl6 or LOC100772169 or Acsbg2 or Acsl5 or LOC100773414 or Slc27a3

642. Very-Long-Chain 3-Oxoacyl Coenzyme A Synthase (HMR_2342)
   H+ + cis-vaccenoyl CoA + malonyl coa c24h33n7o19p3s → co2 + CoA + (13Z)-3-oxoicosenoyl-CoA(4-)  (cytosol)
   Genes: Elovl5 or Elovl1 or Elovl4 or Elovl3 or Elovl7 or LOC100763438 or Elovl2

643. Very-Long-Chain 3-Oxoacyl Coenzyme A Reductase (HMR_2343)
   H+ + NADPH + (13Z)-3-oxoicosenoyl-CoA(4-) → NADP+ + 3(s)-hydroxy-13-cis-eicosenoyl coenzyme a  (cytosol)
   Genes: Hsd17b12

644. Very-Long-Chain (3R)-3-Hydroxyacyl Coenzyme A Dehydratase (HMR_2344)
   3(s)-hydroxy-13-cis-eicosenoyl coenzyme a → h2o + trans,cis-2,13-eicosadienoyl coenzyme a  (cytosol)
   Genes: Hacd3 or Higd2a or Hacd1 or Hacd4 or Hacd2

645. Very-Long-Chain Enoyl Coenzyme A Reductase (HMR_2345)
   H+ + NADPH + trans,cis-2,13-eicosadienoyl coenzyme a → NADP+ + 13z-eicosenoyl coenzyme a  (cytosol)
   Genes: Tecr or Tecrl

646. Long-Chain-Fatty-Acid Coenzyme A Ligase (HMR_0289)
   atp c10h12n5o13p3 + CoA + 13z-eicosenoic acid ⇌ amp c10h12n5o7p + diphosphate + 13z-eicosenoyl coenzyme a  (cytosol)
   Genes: Acsl4 or Acsbg1 or Acsl3 or Acsbg2 or Slc27a2 or Acsl1 or Acsl6 or Acsl5

647. Palmitoyl Coenzyme A Hydrolase (HMR_0290)
   h2o + 13z-eicosenoyl coenzyme a → H+ + CoA + 13z-eicosenoic acid  (cytosol)
   Genes: LOC100753222 or LOC100753824 or Acot7 or Baat or LOC100756541 or Them5 or Them4 or LOC100772859 or LOC100773433 or LOC118238884

648. Long-Chain-Fatty-Acid Coenzyme A Ligase (HMR_0192)
   atp c10h12n5o13p3 + CoA + tridecanoic acid ⇌ amp c10h12n5o7p + diphosphate + tridecanoyl coenzyme a  (cytosol)
   Genes: Acsl4 or Acsbg1 or Acsl3 or Acsbg2 or Slc27a2 or Acsl1 or Acsl6 or Acsl5

649. Palmitoyl Coenzyme A Hydrolase (HMR_0193)
   h2o + tridecanoyl coenzyme a → H+ + CoA + tridecanoic acid  (cytosol)
   Genes: LOC100753222 or LOC100753824 or Acot7 or Baat or LOC100756541 or Them5 or Them4 or LOC100772859 or LOC100773433 or LOC118238884

650. Stearoyl Coenzyme A 9-Desaturase (HMR_2282)
   H+ + o2 + NADPH + tetradecanoyl-coa (n-c14:0coa) → 2 h2o + NADP+ + cis-7-tetradecenoyl-CoA  (cytosol)
   Genes: LOC100750890 or Scd5

651. Long-Chain-Fatty-Acid Coenzyme A Ligase (HMR_0204)
   atp c10h12n5o13p3 + CoA + 7z-tetradecenoic acid ⇌ amp c10h12n5o7p + diphosphate + cis-7-tetradecenoyl-CoA  (cytosol)
   Genes: Acsl4 or Acsbg1 or Acsl3 or Acsbg2 or Slc27a2 or Acsl1 or Acsl6 or Acsl5

652. Palmitoyl Coenzyme A Hydrolase (HMR_0206)
   h2o + cis-7-tetradecenoyl-CoA → H+ + CoA + 7z-tetradecenoic acid  (cytosol)
   Genes: LOC100763447 or LOC100753824 or Acot7 or Baat or LOC100756541 or Them5 or Them4 or LOC100772859 or LOC100773433 or LOC118238884

653. Stearoyl Coenzyme A 9-Desaturase (HMR_2284)
   H+ + o2 + NADPH + tetradecanoyl-coa (n-c14:0coa) → 2 h2o + NADP+ + (5Z)-tetradecenoyl-CoA(4-)  (cytosol)
   Genes: LOC100750890 or Scd5

654. Long-Chain-Fatty-Acid Coenzyme A Ligase (HMR_0209)
   atp c10h12n5o13p3 + CoA + 5z-tetradecenoic acid ⇌ amp c10h12n5o7p + diphosphate + (5Z)-tetradecenoyl-CoA(4-)  (cytosol)
   Genes: Acsl4 or Acsbg1 or Acsl3 or Acsbg2 or Slc27a2 or Acsl1 or Acsl6 or Acsl5

655. Palmitoyl Coenzyme A Hydrolase (HMR_0210)
   h2o + (5Z)-tetradecenoyl-CoA(4-) → H+ + CoA + 5z-tetradecenoic acid  (cytosol)
   Genes: LOC100753222 or LOC100753824 or Acot7 or Baat or LOC100756541 or Them5 or Them4 or LOC100772859 or LOC100773433 or LOC118238884

656. GapFill-R07758
   H+ + palmitoyl-coa (n-c16:0coa) + malonyl coa c24h33n7o19p3s ⇌ co2 + CoA + 3-oxooctadecanoyl-coa(4-)  (cytosol)
   Genes: LOC100763438 or Elovl1 or Elovl7

657. Very-Long-Chain 3-Oxoacyl Coenzyme A Synthase (HMR_2190)
   H+ + palmitoyl-coa (n-c16:0coa) + malonyl coa c24h33n7o19p3s → co2 + CoA + 3-oxooctadecanoyl-coa(4-)  (cytosol)
   Genes: Elovl5 or Elovl1 or Elovl4 or Elovl3 or Elovl7 or LOC100763438 or Elovl2

658. Very-Long-Chain 3-Oxoacyl Coenzyme A Synthase (HMR_2259)
   H+ + malonyl coa c24h33n7o19p3s + heptadecanoyl coa → co2 + CoA + 3-oxononadecanoyl coenzyme a  (cytosol)
   Genes: Elovl5 or Elovl1 or Elovl4 or Elovl3 or Elovl7 or LOC100763438 or Elovl2

659. Very-Long-Chain 3-Oxoacyl Coenzyme A Reductase (HMR_2260)
   H+ + NADPH + 3-oxononadecanoyl coenzyme a → NADP+ + 3-hydroxynonadecanoyl coenzyme a  (cytosol)
   Genes: Hsd17b12

660. Very-Long-Chain (3R)-3-Hydroxyacyl Coenzyme A Dehydratase (HMR_2261)
   3-hydroxynonadecanoyl coenzyme a → h2o + (2e)-nonadecenoyl coenzyme a  (cytosol)
   Genes: Hacd3 or Higd2a or Hacd1 or Hacd4 or Hacd2

661. Very-Long-Chain Enoyl Coenzyme A Reductase (HMR_2262)
   H+ + NADPH + (2e)-nonadecenoyl coenzyme a → NADP+ + nonadecanoyl coenzyme a  (cytosol)
   Genes: Tecr or Tecrl

662. Very-Long-Chain 3-Oxoacyl Coenzyme A Synthase (HMR_2332)
   H+ + nervonyl coenzyme a + malonyl coa c24h33n7o19p3s → co2 + CoA + 3-oxo-hexacosenoyl coenzyme a  (cytosol)
   Genes: Elovl5 or Elovl1 or Elovl4 or Elovl3 or Elovl7 or LOC100763438 or Elovl2

663. Very-Long-Chain 3-Oxoacyl Coenzyme A Reductase (HMR_2334)
   H+ + NADPH + 3-oxo-hexacosenoyl coenzyme a → NADP+ + 3(s)-hydroxy-hexacosenoyl coenzyme a  (cytosol)
   Genes: Hsd17b12

664. Very-Long-Chain (3R)-3-Hydroxyacyl Coenzyme A Dehydratase (HMR_2336)
   3(s)-hydroxy-hexacosenoyl coenzyme a → h2o + trans,cis-2,17-hexacosadienoyl coenzyme a  (cytosol)
   Genes: Hacd3 or Higd2a or Hacd1 or Hacd4 or Hacd2

665. Very-Long-Chain Enoyl Coenzyme A Reductase (HMR_2338)
   H+ + NADPH + trans,cis-2,17-hexacosadienoyl coenzyme a → NADP+ + 17z-hexacosenoyl coenzyme a  (cytosol)
   Genes: Tecr or Tecrl

666. Long-Chain-Fatty-Acid Coenzyme A Ligase (HMR_0345)
   atp c10h12n5o13p3 + CoA + 17z-hexacosenoic acid ⇌ amp c10h12n5o7p + diphosphate + 17z-hexacosenoyl coenzyme a  (cytosol)
   Genes: Acsl4 or Acsbg1 or Acsl3 or Acsbg2 or Slc27a2 or Acsl1 or Acsl6 or Acsl5

667. Palmitoyl Coenzyme A Hydrolase (HMR_0346)
   h2o + 17z-hexacosenoyl coenzyme a → H+ + CoA + 17z-hexacosenoic acid  (cytosol)
   Genes: LOC100753222 or LOC100753824 or Acot7 or Baat or LOC100756541 or Them5 or Them4 or LOC100772859 or LOC100773433 or LOC118238884

668. Very-Long-Chain 3-Oxoacyl Coenzyme A Synthase (HMR_2361)
   H+ + malonyl coa c24h33n7o19p3s + 6Z,9Z-octadecadienoyl-CoA → co2 + CoA + 3-oxo-eicosadienoyl coenzyme a  (cytosol)
   Genes: Elovl5 or Elovl1 or Elovl4 or Elovl3 or Elovl7 or LOC100763438 or Elovl2

669. Very-Long-Chain 3-Oxoacyl Coenzyme A Reductase (HMR_2362)
   H+ + NADPH + 3-oxo-eicosadienoyl coenzyme a → NADP+ + 3(s)-hydroxy-3-oxo-eicosadienoyl coenzyme a  (cytosol)
   Genes: Hsd17b12

670. Very-Long-Chain (3R)-3-Hydroxyacyl Coenzyme A Dehydratase (HMR_2363)
   3(s)-hydroxy-3-oxo-eicosadienoyl coenzyme a → h2o + trans,cis-2,8,11-eicosatrienoyl coenzyme a  (cytosol)
   Genes: Hacd3 or Higd2a or Hacd1 or Hacd4 or Hacd2

671. Very-Long-Chain Enoyl Coenzyme A Reductase (HMR_2364)
   H+ + NADPH + trans,cis-2,8,11-eicosatrienoyl coenzyme a → NADP+ + 8z,11z-eicosadienoyl coenzyme a  (cytosol)
   Genes: Tecr or Tecrl

672. Long-Chain-Fatty-Acid Coenzyme A Ligase (HMR_0301)
   atp c10h12n5o13p3 + CoA + 8z,11z-eicosadienoic acid ⇌ amp c10h12n5o7p + diphosphate + 8z,11z-eicosadienoyl coenzyme a  (cytosol)
   Genes: Acsl4 or Acsbg1 or Acsl3 or Acsbg2 or Slc27a2 or Acsl1 or Acsl6 or Acsl5

673. Palmitoyl Coenzyme A Hydrolase (HMR_0302)
   h2o + 8z,11z-eicosadienoyl coenzyme a → H+ + CoA + 8z,11z-eicosadienoic acid  (cytosol)
   Genes: LOC100753222 or LOC100753824 or Acot7 or Baat or LOC100756541 or Them5 or Them4 or LOC100772859 or LOC100773433 or LOC118238884

674. HMR 2365 (HMR_2365)
   H+ + o2 + NADPH + 8z,11z-eicosadienoyl coenzyme a → 2 h2o + NADP+ + 5z,8z,11z-eicosatrienoyl coenzyme a  (cytosol)
   Genes: Fads2 or Fads1 or Fads3

675. Long-Chain-Fatty-Acid Coenzyme A Ligase (HMR_0305)
   atp c10h12n5o13p3 + CoA + 5z,8z,11z-eicosatrienoic acid ⇌ amp c10h12n5o7p + H+ + diphosphate + 5z,8z,11z-eicosatrienoyl coenzyme a  (cytosol)
   Genes: Acsl4 or Acsbg1 or Acsl3 or Acsbg2 or Slc27a2 or Acsl1 or Acsl6 or Acsl5

676. Palmitoyl Coenzyme A Hydrolase (HMR_0306)
   h2o + 5z,8z,11z-eicosatrienoyl coenzyme a → CoA + 5z,8z,11z-eicosatrienoic acid  (cytosol)
   Genes: LOC100753222 or LOC100753824 or Acot7 or Baat or LOC100756541 or Them5 or Them4 or LOC100772859 or LOC100773433 or LOC118238884

677. Very-Long-Chain 3-Oxoacyl Coenzyme A Synthase (HMR_2433)
   H+ + malonyl coa c24h33n7o19p3s + cis,cis-11,14-eicosadienoyl-coa → co2 + CoA + 3-oxodocasa-cis,cis-13,16-dienoyl coenzyme a  (cytosol)
   Genes: Elovl5 or Elovl1 or Elovl4 or Elovl3 or Elovl7 or LOC100763438 or Elovl2

678. Very-Long-Chain 3-Oxoacyl Coenzyme A Reductase (HMR_2434)
   H+ + NADPH + 3-oxodocasa-cis,cis-13,16-dienoyl coenzyme a → NADP+ + (3s)-hydroxy-docasa-cis,cis-13,16-dienoyl coenzyme a  (cytosol)
   Genes: Hsd17b12

679. Very-Long-Chain (3R)-3-Hydroxyacyl Coenzyme A Dehydratase (HMR_2435)
   (3s)-hydroxy-docasa-cis,cis-13,16-dienoyl coenzyme a → h2o + trans,cis,cis-2,13,16-docasatrienoyl coenzyme a  (cytosol)
   Genes: Hacd3 or Higd2a or Hacd1 or Hacd4 or Hacd2

680. Very-Long-Chain Enoyl Coenzyme A Reductase (HMR_2436)
   H+ + NADPH + trans,cis,cis-2,13,16-docasatrienoyl coenzyme a → NADP+ + 13z,16z-docosadienoyl coenzyme a  (cytosol)
   Genes: Tecr or Tecrl

681. Long-Chain-Fatty-Acid Coenzyme A Ligase (HMR_0433)
   atp c10h12n5o13p3 + CoA + 13z,16z-docosadienoic acid ⇌ amp c10h12n5o7p + diphosphate + 13z,16z-docosadienoyl coenzyme a  (cytosol)
   Genes: Acsl4 or Acsbg1 or Acsl3 or Acsbg2 or Slc27a2 or Acsl1 or Acsl6 or Acsl5

682. Palmitoyl Coenzyme A Hydrolase (HMR_0434)
   h2o + 13z,16z-docosadienoyl coenzyme a → H+ + CoA + 13z,16z-docosadienoic acid  (cytosol)
   Genes: LOC100753222 or LOC100753824 or Acot7 or Baat or LOC100756541 or Them5 or Them4 or LOC100772859 or LOC100773433 or LOC118238884

683. b-ketoacyl synthetase (palmitate, n-C16:0) (KAS8), EC 2.3.1.41, 2.3.1.85
   20 H+ + 14 NADPH + acetyl-coa + 7 malonyl coa c24h33n7o19p3s → 6 h2o + 7 co2 + 14 NADP+ + 8 CoA + hexadecanoate (n-c16:0)  (cytosol)
   Genes: Fasn or (Fasn and LOC100763438) or Elovl5 or Elovl2

684. C160 fatty acid activation (FACOAL160i)
   atp c10h12n5o13p3 + CoA + hexadecanoate (n-c16:0) → amp c10h12n5o7p + diphosphate + palmitoyl-coa (n-c16:0coa)  (cytosol)
   Genes: Acsl1 or Acsl3 or Acsbg1 or Acsl4 or Acsl6 or LOC100772169 or Acsbg2 or Acsl5 or LOC100773414 or Slc27a3

685. acyl-CoA thioesterase (C16:0) (ACOATE160)
   h2o + palmitoyl-coa (n-c16:0coa) → H+ + CoA + hexadecanoate (n-c16:0)  (cytosol)
   Genes: Acot7 or Acot11 or Acot13 or Acot12 or Them4

686. BiGGRxn48 (HMR_2286)
   H+ + o2 + NADPH + palmitoyl-coa (n-c16:0coa) ⇌ 2 h2o + NADP+ + hexadec-2-enoyl-CoA  (cytosol)
   Genes: LOC100751184 or Scd5

687. fatty-acid--CoA ligase (hexadecenoate) (FACOAL161)
   atp c10h12n5o13p3 + CoA + hexadecenoate (n-c16:1) ⇌ amp c10h12n5o7p + diphosphate + hexadec-2-enoyl-CoA  (cytosol)
   Genes: Acsl1 or Acsl3 or Acsbg1 or Acsl4 or Acsl6 or LOC100772169 or Acsbg2 or Acsl5 or LOC100773414 or Slc27a3

688. acyl-CoA thioesterase (C16:1) (HMR_0230)
   h2o + hexadec-2-enoyl-CoA → H+ + CoA + hexadecenoate (n-c16:1)  (cytosol)
   Genes: Acot7 or Acot11 or Acot13 or LOC100773433

689. EC:6.2.1.3 (r1252)
   atp c10h12n5o13p3 + CoA + hexadecenoate (n-c16:1) → amp c10h12n5o7p + diphosphate + trans-hexadec-2-enoyl-coa  (cytosol)
   Genes: Acsl4 or Acsl3 or Acsbg2 or Slc27a2 or Acsl1 or Acsl6 or Acsl5

690. RE3241 (RE3241C)
   H+ + hexadec-2-enoyl-CoA + malonyl coa c24h33n7o19p3s → co2 + CoA + 3-oxo-(9Z)-octadecenoyl-CoA  (cytosol)
   Genes: Elovl4 or LOC100763438 or Elovl5 or Elovl2

691. RE3242 (RE3242C)
   H+ + NADPH + 3-oxo-(9Z)-octadecenoyl-CoA ⇌ NADP+ + (S)-3-hyroxy-(9Z)-octadecenoyl-CoA  (cytosol)

692. RE3243 (RE3243C)
   (S)-3-hyroxy-(9Z)-octadecenoyl-CoA ⇌ h2o + (2E,9Z)-octadecadienoyl-CoA(4-)  (cytosol)

693. RE3244 (RE3244C)
   H+ + NADPH + (2E,9Z)-octadecadienoyl-CoA(4-) ⇌ NADP+ + octadecenoyl-coa (n-c18:1coa)  (cytosol)

694. HMR 2359 (HMR_2359)
   H+ + o2 + NADPH + octadecenoyl-coa (n-c18:1coa) → 2 h2o + NADP+ + 6Z,9Z-octadecadienoyl-CoA  (cytosol)
   Genes: Fads2 or Fads1 or Fads3

695. acyl-CoA thioesterase (C18:22) (HMR_0276)
   h2o + 6Z,9Z-octadecadienoyl-CoA → H+ + CoA + linoelaidic acid (all trans c18:2)  (cytosol)
   Genes: Acot7 or Acot11 or Acot13 or LOC100773433

696. fatty-acid--CoA ligase (FACOAL1822)
   atp c10h12n5o13p3 + CoA + linoelaidic acid (all trans c18:2) → amp c10h12n5o7p + diphosphate + 6Z,9Z-octadecadienoyl-CoA  (cytosol)
   Genes: Acsl1 or Acsl3 or Acsbg1 or Acsl4 or Acsl6 or LOC100772169 or Acsbg2 or Acsl5 or LOC100773414 or Slc27a3

697. RE3224 (RE3224C)
   H+ + octadecenoyl-coa (n-c18:1coa) + malonyl coa c24h33n7o19p3s → co2 + CoA + (11Z)-3-oxoicosa-11-enoyl-CoA  (cytosol)
   Genes: Elovl4 or LOC100763438 or Elovl5 or Elovl2

698. RE3227 (RE3227C)
   H+ + NADPH + (11Z)-3-oxoicosa-11-enoyl-CoA ⇌ NADP+ + 3(s)-hydroxy-11-cis-eicosenoyl-coa  (cytosol)

699. RE3228 (RE3228C)
   3(s)-hydroxy-11-cis-eicosenoyl-coa ⇌ h2o + trans,cis-2,11-eicosadienoyl-coa  (cytosol)

700. RE3229 (RE3229C)
   H+ + NADPH + trans,cis-2,11-eicosadienoyl-coa ⇌ NADP+ + 11-cis-eicosenoyl-coa  (cytosol)

701. Long-Chain-Fatty-Acid Coenzyme A Ligase (HMR_0293)
   atp c10h12n5o13p3 + CoA + 11-cis-eicosenoate ⇌ amp c10h12n5o7p + diphosphate + 11-cis-eicosenoyl-coa  (cytosol)
   Genes: Acsl4 or Acsbg1 or Acsl3 or Acsbg2 or Slc27a2 or Acsl1 or Acsl6 or Acsl5

702. RE3225 (RE3225C)
   H+ + malonyl coa c24h33n7o19p3s + 11-cis-eicosenoyl-coa → co2 + CoA + 3-oxo-13cis-docosenoyl-coa  (cytosol)
   Genes: Elovl4 or LOC100763438 or Elovl5 or Elovl2

703. RE3230 (RE3230C)
   H+ + NADPH + 3-oxo-13cis-docosenoyl-coa ⇌ NADP+ + 3(s)-hydroxy-13cis-docosenoyl-coa  (cytosol)

704. RE3231 (RE3231C)
   3(s)-hydroxy-13cis-docosenoyl-coa ⇌ h2o + trans,cis-2,13-docosadienoyl-coa  (cytosol)

705. RE3232 (RE3232C)
   H+ + NADPH + trans,cis-2,13-docosadienoyl-coa ⇌ NADP+ + Docosenoyl-CoA  (cytosol)

706. RE3226 (RE3226C)
   H+ + Docosenoyl-CoA + malonyl coa c24h33n7o19p3s → co2 + CoA + 3-oxo-cis-15-tetracosaenoyl-coa  (cytosol)
   Genes: Elovl4 or LOC100763438 or Elovl5 or Elovl2

707. RE3234 (RE3234C)
   H+ + NADPH + 3-oxo-cis-15-tetracosaenoyl-coa ⇌ NADP+ + 3(s)-hydroxy-cis-15-tetracosaenoyl-coa  (cytosol)

708. RE3235 (RE3235C)
   3(s)-hydroxy-cis-15-tetracosaenoyl-coa ⇌ h2o + trans,cis-2,15-tetracosadienoyl-coa  (cytosol)

709. RE3236 (RE3236C)
   H+ + NADPH + trans,cis-2,15-tetracosadienoyl-coa ⇌ NADP+ + nervonyl coenzyme a  (cytosol)

710. acyl-coenzyme A thioesterase (n-C24:1CoA) (RE3237C)
   h2o + nervonyl coenzyme a → H+ + CoA + nervonic acid  (cytosol)
   Genes: Acot7 or Acot11 or Acot13 or LOC100773433

711. fatty-acid--CoA ligase (FACOAL241)
   atp c10h12n5o13p3 + CoA + nervonic acid → amp c10h12n5o7p + diphosphate + nervonyl coenzyme a  (cytosol)
   Genes: Slc27a1 or Slc27a2 or Slc27a3 or Slc27a4 or Slc27a5 or Slc27a6

712. acyl-coenzyme A thioesterase (n-C22:1CoA) (RE3239C)
   h2o + Docosenoyl-CoA ⇌ H+ + CoA + 13z)-13-docosenoic acid  (cytosol)
   Genes: Acot7 or Acot11 or Acot13 or LOC100773433

713. fatty-acid--CoA ligase (n-C22:1) (HMR_0319)
   atp c10h12n5o13p3 + CoA + 13z)-13-docosenoic acid → amp c10h12n5o7p + diphosphate + Docosenoyl-CoA  (cytosol)
   Genes: Acsl4 or Acsbg1 or Acsl3 or Acsbg2 or Slc27a2 or Acsl1 or Acsl6 or Acsl5

714. RE3238 (RE3238C)
   h2o + 11-cis-eicosenoyl-coa ⇌ H+ + CoA + 11-cis-eicosenoate  (cytosol)

715. Stearoyl Coenzyme A 9-Desaturase (HMR_2287)
   H+ + o2 + NADPH + palmitoyl-coa (n-c16:0coa) → 2 h2o + NADP+ + 7z-hexadecenoyl coenzyme a  (cytosol)
   Genes: LOC100750890 or Scd5

716. Long-Chain-Fatty-Acid Coenzyme A Ligase (HMR_0233)
   atp c10h12n5o13p3 + CoA + 7z-hexadecenoic acid ⇌ amp c10h12n5o7p + diphosphate + 7z-hexadecenoyl coenzyme a  (cytosol)
   Genes: Acsl4 or Acsbg1 or Acsl3 or Acsbg2 or Slc27a2 or Acsl1 or Acsl6 or Acsl5

717. Palmitoyl Coenzyme A Hydrolase (HMR_0234)
   h2o + 7z-hexadecenoyl coenzyme a → H+ + CoA + 7z-hexadecenoic acid  (cytosol)
   Genes: LOC100753222 or LOC100753824 or Acot7 or Baat or LOC100756541 or Them5 or Them4 or LOC100772859 or LOC100773433 or LOC118238884

718. Malonyl-CoA-ACP transacylase (MCOATA), EC 2.3.1.-, 2.3.1.0, 2.3.1.39
   acyl carrier protein + malonyl coa c24h33n7o19p3s ⇌ CoA + malonyl-[acyl-carrier protein]  (cytosol)
   Genes: Fasn

719. Fatty-Acid Synthase (HMR_2228)
   H+ + malonyl-[acyl-carrier protein] + propanoyl-acp → co2 + acyl carrier protein + 3-oxopentanoyl-acp  (cytosol)
   Genes: Fasn

720. Fatty-Acid Synthase (HMR_2227)
   propanoyl-coa + acyl carrier protein → CoA + propanoyl-acp  (cytosol)
   Genes: Fasn

721. Fatty-Acid Synthase (HMR_2229)
   H+ + NADPH + 3-oxopentanoyl-acp → NADP+ + 3-hydroxypentanoyl-acp  (cytosol)
   Genes: Fasn

722. Fatty-Acid Synthase (HMR_2230)
   3-hydroxypentanoyl-acp → h2o + (2e)-pentenoyl-acp  (cytosol)
   Genes: Fasn

723. Fatty-Acid Synthase (HMR_2231)
   H+ + NADPH + (2e)-pentenoyl-acp → NADP+ + pentanoyl-acp  (cytosol)
   Genes: Fasn

724. Fatty-Acid Synthase (HMR_2232)
   H+ + malonyl-[acyl-carrier protein] + pentanoyl-acp → co2 + acyl carrier protein + 3-oxoheptanoyl-acp  (cytosol)
   Genes: Fasn

725. Fatty-Acid Synthase (HMR_2233)
   H+ + NADPH + 3-oxoheptanoyl-acp → NADP+ + 3-hydroxyheptanoyl-acp  (cytosol)
   Genes: Fasn

726. Fatty-Acid Synthase (HMR_2234)
   3-hydroxyheptanoyl-acp → h2o + (2e)-heptenoyl-acp  (cytosol)
   Genes: Fasn

727. Fatty-Acid Synthase (HMR_2235)
   H+ + NADPH + (2e)-heptenoyl-acp → NADP+ + heptanoyl-acp  (cytosol)
   Genes: Fasn

728. Fatty-Acid Synthase (HMR_2236)
   H+ + malonyl-[acyl-carrier protein] + heptanoyl-acp → co2 + acyl carrier protein + 3-oxononanoyl-acp  (cytosol)
   Genes: Fasn

729. Fatty-Acid Synthase (HMR_2237)
   H+ + NADPH + 3-oxononanoyl-acp → NADP+ + 3-hydroxynonanoyl-acp  (cytosol)
   Genes: Fasn

730. Fatty-Acid Synthase (HMR_2238)
   3-hydroxynonanoyl-acp → h2o + (2e)-nonenoyl-acp  (cytosol)
   Genes: Fasn

731. Fatty-Acid Synthase (HMR_2239)
   H+ + NADPH + (2e)-nonenoyl-acp → NADP+ + nonanoyl-acp  (cytosol)
   Genes: Fasn

732. Fatty-Acid Synthase (HMR_2240)
   H+ + malonyl-[acyl-carrier protein] + nonanoyl-acp → co2 + acyl carrier protein + 3-oxoundecanoyl-acp  (cytosol)
   Genes: Fasn

733. Fatty-Acid Synthase (HMR_2241)
   H+ + NADPH + 3-oxoundecanoyl-acp → NADP+ + 3-hydroxyundecanoyl-acp  (cytosol)
   Genes: Fasn

734. Fatty-Acid Synthase (HMR_2242)
   3-hydroxyundecanoyl-acp → h2o + (2e)-undecenoyl-acp  (cytosol)
   Genes: Fasn

735. Fatty-Acid Synthase (HMR_2243)
   H+ + NADPH + (2e)-undecenoyl-acp → NADP+ + undecanoyl-acp  (cytosol)
   Genes: Fasn

736. Fatty-Acid Synthase (HMR_2244)
   H+ + malonyl-[acyl-carrier protein] + undecanoyl-acp → co2 + acyl carrier protein + 3-oxotridecanoyl-acp  (cytosol)
   Genes: Fasn

737. Fatty-Acid Synthase (HMR_2245)
   H+ + NADPH + 3-oxotridecanoyl-acp → NADP+ + 3-hydroxytridecanoyl-acp  (cytosol)
   Genes: Fasn

738. Fatty-Acid Synthase (HMR_2246)
   3-hydroxytridecanoyl-acp → h2o + (2e)-tridecenoyl-acp  (cytosol)
   Genes: Fasn

739. Fatty-Acid Synthase (HMR_2247)
   H+ + NADPH + (2e)-tridecenoyl-acp → NADP+ + tridecanoyl-acp  (cytosol)
   Genes: Fasn

740. Oleoyl-[Acyl-Carrier-Protein] Hydrolase (HMR_2248)
   h2o + tridecanoyl-acp → tridecanoic acid + acyl carrier protein  (cytosol)
   Genes: Olah or Fasn

741. Fatty-Acid Synthase (HMR_2249)
   H+ + malonyl-[acyl-carrier protein] + tridecanoyl-acp → co2 + acyl carrier protein + 3-oxopentadecanoyl-acp  (cytosol)
   Genes: Fasn

742. Fatty-Acid Synthase (HMR_2250)
   H+ + NADPH + 3-oxopentadecanoyl-acp → NADP+ + 3-hydroxypentadecanoyl-acp  (cytosol)
   Genes: Fasn

743. Fatty-Acid Synthase (HMR_2251)
   3-hydroxypentadecanoyl-acp → h2o + (2e)-pentadecenoyl-acp  (cytosol)
   Genes: Fasn

744. Fatty-Acid Synthase (HMR_2252)
   H+ + NADPH + (2e)-pentadecenoyl-acp → NADP+ + pentadecanoyl-acp  (cytosol)
   Genes: Fasn

745. Oleoyl-[Acyl-Carrier-Protein] Hydrolase (HMR_2253)
   h2o + pentadecanoyl-acp → pentadecanoate c150 c15h29o2 + acyl carrier protein  (cytosol)
   Genes: Olah or Fasn

746. fatty-acid--CoA ligase (FACOAL150)
   atp c10h12n5o13p3 + CoA + pentadecanoate c150 c15h29o2 → amp c10h12n5o7p + diphosphate + pentadecanoyl coenzyme a  (cytosol)
   Genes: Acsl3

747. Palmitoyl Coenzyme A Hydrolase (HMR_0214)
   h2o + pentadecanoyl coenzyme a → H+ + CoA + pentadecanoate c150 c15h29o2  (cytosol)
   Genes: LOC100753222 or LOC100753824 or Acot7 or Baat or LOC100756541 or Them5 or Them4 or LOC100772859 or LOC100773433 or LOC118238884